Pyruvate metabolism in Aeromonas salmonicida subsp. salmonicida A449
Subsystem of KBase model GCF_000196395.1, a genome-scale metabolic model of Aeromonas salmonicida subsp. salmonicida A449. It holds 11 reactions and 13 genes.
The model file names no subsystems; reactions are grouped by the subsystem or pathway that their identifiers have in BiGG, VMH, KEGG or MetaCyc, so a group may be only a fragment of its pathway.

1. phosphate:oxaloacetate carboxy-lyase (adding phosphate;phosphoenolpyruvate-forming), EC 4.1.1.31
   Phosphate + Oxaloacetate + H+ <=> H2O + CO2 + Phosphoenolpyruvate  (cytosol)
   Genes: ASA_RS02990
   KEGG R00345

2. Acetyl phosphate phosphohydrolase, EC 3.6.1.7
   H2O + Acetylphosphate => Phosphate + Acetate + H+  (cytosol)
   Genes: ASA_RS10365
   KEGG R00317

3. (R)-S-Lactoylglutathione hydrolase, EC 3.1.2.6
   H2O + (R)-S-Lactoylglutathione => GSH + H+ + D-Lactate  (cytosol)
   Genes: ASA_RS13915
   KEGG R01736

4. (R)-S-Lactoylglutathione methylglyoxal-lyase (isomerizing), EC 4.4.1.5
   (R)-S-Lactoylglutathione <=> GSH + 2-Oxopropanal  (cytosol)
   Genes: ASA_RS12470
   KEGG R02530

5. (R)-Lactate:ferricytochrome-c 2-oxidoreductase, EC 1.1.2.4
   2 Cytochrome c3+ + D-Lactate <=> Pyruvate + 2 H+ + 2 Cytochrome c2+  (cytosol)
   Genes: ASA_RS00970
   KEGG R00197

6. ATP:pyruvate,water phosphotransferase, EC 2.7.9.2
   H2O + ATP + Pyruvate => Phosphate + AMP + Phosphoenolpyruvate + 3 H+  (cytosol)
   Genes: ASA_RS12725
   KEGG R00199

7. (R)-Lactate:NAD+ oxidoreductase, EC 1.1.1.28
   NAD + D-Lactate <=> NADH + Pyruvate + H+  (cytosol)
   Genes: ASA_RS00970
   KEGG R00704

8. Acetyl-CoA:formate C-acetyltransferase, EC 2.3.1.54
   Acetyl-CoA + Formate <=> CoA + Pyruvate  (cytosol)
   Genes: (ASA_RS11750 and ASA_RS05995) or ASA_RS13325
   KEGG R00212

9. acetyl-CoA:glyoxylate C-acetyltransferase (thioester-hydrolysing, carboxymethyl-forming), EC 2.3.3.9, 4.1.3.2
   H2O + Acetyl-CoA + Glyoxalate => CoA + H+ + L-Malate  (cytosol)
   Genes: ASA_RS07630
   KEGG R00472

10. (S)-malate:NAD+ oxidoreductase (decarboxylating), EC 1.1.1.38, 1.1.1.39
   NAD + L-Malate => NADH + CO2 + Pyruvate  (cytosol)
   Genes: ASA_RS06255 and ASA_RS06420
   KEGG R00214

11. (S)-Malate:NADP+ oxidoreductase(oxaloacetate-decarboxylating), EC 1.1.1.40
   NADP + L-Malate => NADPH + CO2 + Pyruvate  (cytosol)
   Genes: ASA_RS00800
   KEGG R00216